One subsystem of Path2Models BMID000000142196, a genome-scale metabolic model of Streptococcus suis D12: 24 reactions and 11 genes.
The model assigns no subsystems; reactions are grouped by the KEGG pathway of their KEGG reaction, so a group may be only a fragment of its pathway. Arrows are two-way because the pipeline did not curate directions.

1. R03898, EC 4.2.1.35
   H2O + citraconate(2-) ⇌ D-erythro-3-methylmalate(2-)  (intracellular)
   Genes: SSUD12_1912 or SSUD12_1913

2. (2R,3S)-3-methylmalate:NAD+ oxidoreductase, EC 1.1.1.85, 1.1.1.n5
   NADH(2-) + CO(2) + 2-oxobutanoate ⇌ D-erythro-3-methylmalate(2-) + NAD(+)  (intracellular)
   Genes: SSUD12_1914

3. 3-Isopropylmalate:NAD+ oxidoreductase, EC 1.1.1.85
   H(+) + NADH(2-) + (2S)-2-isopropyl-3-oxosuccinate(2-) ⇌ NAD(+) + (2R,3S)-3-isopropylmalate(2-)  (intracellular)
   Genes: SSUD12_1914

4. 3-Isopropylmalate hydro-lyase, EC 4.2.1.33
   (2R,3S)-3-isopropylmalate(2-) ⇌ 2-isopropylmaleate(2-) + H2O  (intracellular)
   Genes: SSUD12_1912 or SSUD12_1913

5. 2-Isopropylmalate hydro-lyase, EC 4.2.1.33
   (2S)-2-isopropylmalate(2-) ⇌ 2-isopropylmaleate(2-) + H2O  (intracellular)
   Genes: SSUD12_1912 or SSUD12_1913

6. L-leucine:NAD+ oxidoreductase (deaminating), EC 1.4.1.9
   H(+) + NADH(2-) + NH4(+) + 4-methyl-2-oxopentanoate ⇌ L-leucine zwitterion + H2O + NAD(+)  (intracellular)
   Genes: SSUD12_1058

7. L-Leucine:2-oxoglutarate aminotransferase, EC 2.6.1.42, 2.6.1.6, 2.6.1.67
   4-methyl-2-oxopentanoate + L-glutamate ⇌ L-leucine zwitterion + 2-oxoglutarate  (intracellular)
   Genes: SSUD12_1058

8. L-Valine:2-oxoglutarate aminotransferase, EC 2.6.1.42, 2.6.1.6
   3-methyl-2-oxobutanoate + L-glutamate ⇌ L-valine zwitterion + 2-oxoglutarate  (intracellular)
   Genes: SSUD12_1058 or SSUD12_0338

9. L-Isoleucine:2-oxoglutarate aminotransferase, EC 2.6.1.42, 2.6.1.67
   2-oxoglutarate + L-isoleucine zwitterion ⇌ (S)-3-methyl-2-oxovalerate + L-glutamate  (intracellular)
   Genes: SSUD12_1058

10. (R)-2,3-Dihydroxy-3-methylpentanoate hydro-lyase, EC 4.2.1.9
   H2O + (S)-3-methyl-2-oxovalerate ⇌ (2R,3R)-2,3-dihydroxy-3-methylpentanoate  (intracellular)
   Genes: SSUD12_1864

11. (R)-2,3-Dihydroxy-3-methylpentanoate:NADP+ oxidoreductase (isomerizing), EC 1.1.1.86
   H(+) + (R)-3-hydroxy-3-methyl-2-oxopentanoate + NADPH ⇌ (2R,3R)-2,3-dihydroxy-3-methylpentanoate + NADP(+)  (intracellular)
   Genes: SSUD12_1859

12. (R)-2,3-Dihydroxy-3-methylbutanoate:NADP+ oxidoreductase (isomerizing), EC 1.1.1.86
   H(+) + 3-hydroxy-3-methyl-2-oxobutanoate + NADPH ⇌ NADP(+) + 2,3-dihydroxy-3-methylbutanoate  (intracellular)
   Genes: SSUD12_1859

13. 2,3-Dihydroxy-3-methylbutanoate hydro-lyase, EC 4.2.1.9
   2,3-dihydroxy-3-methylbutanoate ⇌ H2O + 3-methyl-2-oxobutanoate  (intracellular)
   Genes: SSUD12_1864

14. acetyl-CoA:3-methyl-2-oxobutanoate C-acetyltransferase (thioester-hydrolysing, carboxymethyl-forming), EC 2.3.3.13, 4.1.3.12
   H2O + acetyl-CoA(4-) + 3-methyl-2-oxobutanoate ⇌ H(+) + CoA + (2S)-2-isopropylmalate(2-)  (intracellular)
   Genes: SSUD12_1915

15. L-Valine:pyruvate aminotransferase, EC 2.6.1.66
   3-methyl-2-oxobutanoate + L-alanine zwitterion ⇌ L-valine zwitterion + pyruvate  (intracellular)
   Genes: SSUD12_0338 or SSUD12_1058

16. pyruvate:2-oxobutanoate acetaldehydetransferase (decarboxylating), EC 2.2.1.6, 4.1.3.18
   H(+) + 2-oxobutanoate + pyruvate ⇌ (S)-2-hydroxy-2-ethyl-3-oxobutanoate + CO(2)  (intracellular)
   Genes: SSUD12_1860 or SSUD12_1861

17. (S)-2-Aceto-2-hydroxybutanoate:NADP+ oxidoreductase (isomerizing), EC 1.1.1.86, 5.4.99.3
   (S)-2-hydroxy-2-ethyl-3-oxobutanoate ⇌ (R)-3-hydroxy-3-methyl-2-oxopentanoate  (intracellular)
   Genes: SSUD12_1859

18. pyruvate:pyruvate acetaldehydetransferase (decarboxylating), EC 2.2.1.6, 4.1.3.18
   H(+) + 2 pyruvate ⇌ CO(2) + 2-acetyllactate  (intracellular)
   Genes: SSUD12_1860 or SSUD12_1861

19. 2-Acetolactate methylmutase, EC 1.1.1.86, 5.4.99.3
   3-hydroxy-3-methyl-2-oxobutanoate ⇌ 2-acetyllactate  (intracellular)
   Genes: SSUD12_1859

20. R01652, EC 1.1.1.85
   H(+) + (2S)-2-isopropyl-3-oxosuccinate(2-) ⇌ CO(2) + 4-methyl-2-oxopentanoate  (intracellular)
   Genes: SSUD12_1914

21. L-Valine:NAD+ oxidoreductase(deaminating), EC 1.4.1.23, 1.4.1.9
   H(+) + NADH(2-) + NH4(+) + 3-methyl-2-oxobutanoate ⇌ L-valine zwitterion + H2O + NAD(+)  (intracellular)
   Genes: SSUD12_0338 or SSUD12_1058

22. L-Isoleucine:NAD+ oxidoreductase(deaminating), EC 1.4.1.9
   H2O + L-isoleucine zwitterion + NAD(+) ⇌ H(+) + NADH(2-) + NH4(+) + (S)-3-methyl-2-oxovalerate  (intracellular)
   Genes: SSUD12_1058

23. L-threonine ammonia-lyase (2-oxobutanoate-forming), EC 4.3.1.19
   NH4(+) + 2-oxobutanoate ⇌ L-threonine zwitterion  (intracellular)
   Genes: SSUD12_1858

24. (R)-2-Methylmalate hydro-lyase, EC 4.2.1.35
   H2O + citraconate(2-) ⇌ D-citramalate(2-)  (intracellular)
   Genes: SSUD12_1912 or SSUD12_1913

Subsystem: Valine, leucine and isoleucine biosynthesis